One subsystem of bin_006 (David-Lee86/min-com-choc), a genome-scale metabolic model of an organism or community that the file does not name: 9 reactions and 15 genes.

reaction | equation | compartment | EC | gene rule | PMID
1-Deoxy-D-xylulose-5-phosphate pyruvate-lyase (carboxylating) | H+ + pyruvate + D-glyceraldehyde 3-phosphate → 1-deoxy-D-xylulose 5-phosphate + CO2 | cytosol | - | (bin_006_contig33_49924_50127_-) or (bin_006_contig33_48708_49799_-) | -
1-Deoxy-D-xylulose-5-phosphate isomeroreductase | 1-deoxy-D-xylulose 5-phosphate + NADPH + H+ → 2-C-methyl-D-erythritol 4-phosphate + NADP+ | cytosol | - | bin_006_contig64_394144_395346_+ | -
2-C-methyl-D-erythritol 4-phosphate cytidylyltransferase | H+ + 2-C-methyl-D-erythritol 4-phosphate + CTP → 4-(cytidine 5'-diphospho)-2-C-methyl-D-erythritol + diphosphate | cytosol | - | (bin_006_contig44_166380_166961_+) or (bin_006_contig33_1355_1936_+) or (bin_006_contig33_1173_1355_+) or (bin_006_contig44_166198_166380_+) or (bin_006_contig44_107246_107743_+) | -
ATP: 4-(Cytidine 5'-diphospho)-2-C-methyl-D-erythritol | 4-(cytidine 5'-diphospho)-2-C-methyl-D-erythritol + ATP → H+ + 2-phospho-4-(cytidine 5'-diphospho)-2-C-methyl-D-erythritol + ADP | cytosol | - | (bin_006_contig16_99139_99387_+) or (bin_006_contig16_98600_99130_+) | -
2-Phospho-4-(cytidine 5'-diphospho)-2-C-methyl-D-erythritol | 2-phospho-4-(cytidine 5'-diphospho)-2-C-methyl-D-erythritol → 2-C-methyl-D-erythritol-2,4-cyclodiphosphate + CMP | cytosol | - | bin_006_contig44_107957_108439_+ | -
(E)-4-hydroxy-3-methylbut-2-en-1-yl-diphosphate:oxidized ferredoxin oxidoreductase | 2-C-methyl-D-erythritol-2,4-cyclodiphosphate + 2 a reduced ferredoxin [iron-sulfur] cluster + H+ → (E)-4-hydroxy-3-methylbut-2-en-1-yl diphosphate + 2 an oxidized ferredoxin [iron-sulfur] cluster + H2O | cytosol | - | bin_006_contig52_108077_109198_- | -
dimethyallyl diphosphate:NADP+ oxidoreductase | (E)-4-hydroxy-3-methylbut-2-en-1-yl diphosphate + 2 a reduced ferredoxin [iron-sulfur] cluster + 2 H+ → prenyl diphosphate + 2 an oxidized ferredoxin [iron-sulfur] cluster + H2O | cytosol | - | (bin_006_contig64_273177_273647_+) or (bin_006_contig64_273670_274131_+) | -
Isopentenyl-diphosphate delta3-delta2-isomerase | 3-methylbut-3-en-1-yl diphosphate ⇌ prenyl diphosphate | cytosol | - | bin_006_contig33_256683_256949_+ | -
isopentenyl-diphosphate:NAD(P)+ oxidoreductase | (E)-4-hydroxy-3-methylbut-2-en-1-yl diphosphate + 2 a reduced ferredoxin [iron-sulfur] cluster + 2 H+ → 3-methylbut-3-en-1-yl diphosphate + 2 an oxidized ferredoxin [iron-sulfur] cluster + H2O | cytosol | - | (bin_006_contig64_273177_273647_+) or (bin_006_contig64_273670_274131_+) | -

Subsystem: methylerythritol phosphate pathway II